One subsystem of Lactobacillus plantarum strain RI-208 (Tjmoutinho/Lactobacillus), a genome-scale metabolic model of Lactiplantibacillus plantarum: 7 reactions and 5 genes.
The model file names no subsystems; reactions are grouped by the subsystem or pathway that their identifiers have in BiGG, VMH, KEGG or MetaCyc, so a group may be only a fragment of its pathway.

1. UDP-N-acetylmuramoyl-L-alanyl-D-glutamate:L-lysine gamma-ligase (ADP-forming), EC 6.3.2.7
   ATP + L-Lysine + UDP-N-acetylmuramoyl-L-alanyl-D-glutamate ⇌ ADP + Phosphate + H+ + UDP-N-acetylmuramoyl-L-alanyl-D-glutamyl-L-lysine  (cytosol)
   Genes: 1590_._364_._peg_._1472

2. Undecaprenyl-diphosphate phosphohydrolase, EC 3.6.1.27
   H2O + Bactoprenyl diphosphate → Phosphate + 2 H+ + Undecaprenylphosphate  (cytosol)
   Genes: 1590_._364_._peg_._60

3. UDPMurAc(oyl-L-Ala-D-gamma-Glu-L-Lys-D-Ala-D-Ala):undecaprenyl-phosphate phospho-N-acetylmuramoyl-pentapeptide-transferase, EC 2.7.8.13
   Undecaprenylphosphate + UDPMurAc(oyl-L-Ala-D-gamma-Glu-L-Lys-D-Ala-D-Ala) ⇌ UMP + MurAc(oyl-L-Ala-D-gamma-Glu-L-Lys-D-Ala-D-Ala)-diphospho- undecaprenol  (cytosol)
   Genes: 1590_._364_._peg_._2347

4. UDP-N-acetylmuramoyl-L-alanyl-gamma-D-glutamyl-meso-2,6-diaminopimeloyl-D-alanyl-D-alanine:undecaprenyl-phosphate phospho-N-acetylmuramoyl-pentapeptide-transferase, EC 2.7.8.13
   Undecaprenylphosphate + UDP-N-acetylmuramoyl-L-alanyl-D-glutamyl-6-carboxy-L-lysyl-D-alanyl- D-alanine ⇌ UMP + Undecaprenyl-diphospho-N-acetylmuramoyl-L-alanyl-D-glutamyl-meso-2-6-diaminopimeloyl-D-alanyl-D-alanine  (cytosol)
   Genes: 1590_._364_._peg_._2347

5. UDP-N-acetyl-D-glucosamine:undecaprenyl-diphospho-N-acetylmuramoyl-L-alanyl-gamma-D-glutamyl-meso-2,6-diaminopimeloyl-D-alanyl-D-alanine 4-beta-N-acetylglucosaminlytransferase, EC 2.4.1.227
   UDP-N-acetylglucosamine + Undecaprenyl-diphospho-N-acetylmuramoyl-L-alanyl-D-glutamyl-meso-2-6-diaminopimeloyl-D-alanyl-D-alanine ⇌ UDP + Undecaprenyl-diphospho-N-acetylmuramoyl--N-acetylglucosamine-L-ala-D-glu-meso-2-6-diaminopimeloyl-D-ala-D-ala  (cytosol)
   Genes: 1590_._364_._peg_._2345

6. UDP-N-acetyl-D-glucosamine:N-acetyl-alpha-D-muramyl(oyl-L-Ala-gamma-D-Glu-L-Lys-D-Ala-D-Ala)-diphosphoundecaprenol 4-beta-N-acetylglucosaminlytransferase, EC 2.4.1.227
   UDP-N-acetylglucosamine + MurAc(oyl-L-Ala-D-gamma-Glu-L-Lys-D-Ala-D-Ala)-diphospho- undecaprenol ⇌ UDP + Undecaprenyl-diphospho-N-acetylmuramoyl-(N-acetylglucosamine)-L-alanyl-gamma-D-glutamyl-L-lysyl-D-alanyl-D-alanine  (cytosol)
   Genes: 1590_._364_._peg_._2345

7. Undecaprenyl-diphospho-N-acetylmuramoyl-(N-acetylglucosamine)-L-alanyl-gamma-D-glutamyl-L-lysyl-D-alanyl-D-alanine:ammonia ligase (ADP-forming), EC 6.3.5.-
   ATP + NH3 + Undecaprenyl-diphospho-N-acetylmuramoyl-(N-acetylglucosamine)-L-alanyl-gamma-D-glutamyl-L-lysyl-D-alanyl-D-alanine → ADP + Phosphate + H+ + Undecaprenyl-diphospho-N-acetylmuramoyl-(N-acetylglucosamine)-L-alanyl-D-isoglutaminyl-L-lysyl-D-alanyl-D-alanine  (cytosol)
   Genes: 1590_._364_._peg_._1482

Genes: 1590_._364_._peg_._2345, 1590_._364_._peg_._2347, 1590_._364_._peg_._1472, 1590_._364_._peg_._1482, 1590_._364_._peg_._60

Subsystem: Peptidoglycan biosynthesis